# Cardiolipin Biosynthesis CL(i-13:0/i-19:0/18:2(9Z,11Z)/i-13:0) (SMP0059185, PW060124)

Organism: Homo sapiens
Category: Disease

## Summary
Cardiolipin (CL) is an important component of the inner mitochondrial membrane where it constitutes about 20% of the total lipid composition. It is essential for the optimal function of numerous enzymes that are involved in mitochondrial energy metabolism. (Wikipedia) Cardiolipin biosynthesis occurs mainly in the mitochondria, but there also exists an alternative synthesis route for CDP-diacylglycerol that takes place in the endoplasmic reticulum. This second route may supplement this pathway. All membrane-localized enzymes are coloured dark green in the image. First, dihydroxyacetone phosphate (or glycerone phosphate) from glycolysis is used by the cytosolic enzyme glycerol-3-phosphate dehydrogenase [NAD(+)] to synthesize sn-glycerol 3-phosphate. Second, the mitochondrial outer membrane enzyme glycerol-3-phosphate acyltransferase esterifies an acyl-group to the sn-1 position of sn-glycerol 3-phosphate to form 1-acyl-sn-glycerol 3-phosphate (lysophosphatidic acid or LPA). Third, the enzyme 1-acyl-sn-glycerol-3-phosphate acyltransferase converts LPA into phosphatidic acid (PA or 1,2-diacyl-sn-glycerol 3-phosphate) by esterifying an acyl-group to the sn-2 position of the glycerol backbone. PA is then transferred to the inner mitochondrial membrane to continue cardiolipin synthesis. Fourth, magnesium-dependent phosphatidate cytidylyltransferase catalyzes the conversion of PA into CDP-diacylglycerol. Fifth, CDP-diacylglycerol--glycerol-3-phosphate 3-phosphatidyltransferase synthesizes phosphatidylglycerophosphate (PGP). Sixth, phosphatidylglycerophosphatase and protein-tyrosine phosphatase dephosphorylates PGP to form phosphatidylglycerol (PG). Last, cardiolipin synthase catalyzes the synthesis of cardiolipin by transferring a phosphatidyl group from a second CDP-diacylglycerol to PG. It requires a divalent metal cation cofactor. Newly synthesized cardiolipins undergo remodeling, a process carried out by the enzyme tafazzin. A mutated tafazzin gene disrupts this post-synthetic remodeling and causes Barth syndrome (BTHS), an X-linked human disease (PMID: 16973164). BTHS patients seem to lack acyl specificity and consequently, many potential cardiolipin species can exist (PMID: 16226238).

## Reactions and transport
1. NADH + Dihydroxyacetone phosphate + Hydrogen Ion => NAD + Glycerol 3-phosphate; catalyst: Glycerol-3-phosphate dehydrogenase [NAD(+)], cytoplasmic (GPD1)
2. Isotridecanoyl-CoA + Glycerol 3-phosphate => Coenzyme A + LPA(i-13:0/0:0); catalyst: Glycerol-3-phosphate acyltransferase 1, mitochondrial (GPAM)
3. LPA(i-13:0/0:0) + Isononadecanoyl-CoA => Coenzyme A + PA(i-13:0/i-19:0); catalyst: 1-acyl-sn-glycerol-3-phosphate acyltransferase epsilon (AGPAT5)
4. Cytidine triphosphate + PA(i-13:0/i-19:0) => CDP-DG(i-13:0/i-19:0) + Pyrophosphate; catalyst: Phosphatidate cytidylyltransferase 2 (CDS2); EC 2.7.7.41
5. CDP-DG(i-13:0/i-19:0) + Glycerol 3-phosphate => PGP(i-13:0/i-19:0) + Cytidine monophosphate; catalyst: CDP-diacylglycerol--glycerol-3-phosphate 3-phosphatidyltransferase, mitochondrial (PGS1); EC 2.7.8.5
6. PGP(i-13:0/i-19:0) + Water => PG(i-13:0/i-19:0) + Phosphate; catalyst: Phosphatidylglycerophosphatase and protein-tyrosine phosphatase 1 (PTPMT1)
7. CDP-DG(18:2(9Z,11Z)/i-13:0) + PG(i-13:0/i-19:0) => Cytidine monophosphate + CL(i-13:0/i-19:0/18:2(9Z,11Z)/i-13:0); catalyst: Cardiolipin synthase (CRLS1)

## Linked pathways
Glycolysis via Dihydroxyacetone phosphate

## Proteins
Phosphatidate cytidylyltransferase 2 (CDS2, O95674); Cardiolipin synthase (CRLS1, Q9UJA2); CDP-diacylglycerol--glycerol-3-phosphate 3-phosphatidyltransferase, mitochondrial (PGS1, Q32NB8); Glycerol-3-phosphate acyltransferase 1, mitochondrial (GPAM, Q9HCL2); Glycerol-3-phosphate dehydrogenase [NAD(+)], cytoplasmic (GPD1, P21695); Phosphatidylglycerophosphatase and protein-tyrosine phosphatase 1 (PTPMT1, Q8WUK0); 1-acyl-sn-glycerol-3-phosphate acyltransferase epsilon (AGPAT5, Q9NUQ2)

## Metabolites
CDP-DG(18:2(9Z,11Z)/i-13:0); CDP-DG(i-13:0/i-19:0); CL(i-13:0/i-19:0/18:2(9Z,11Z)/i-13:0); Coenzyme A; Cytidine monophosphate; Cytidine triphosphate; Dihydroxyacetone phosphate; Glycerol 3-phosphate; Hydrogen Ion; Isononadecanoyl-CoA; Isotridecanoyl-CoA; LPA(i-13:0/0:0); NAD; NADH; PA(i-13:0/i-19:0); PG(i-13:0/i-19:0); PGP(i-13:0/i-19:0); Phosphate; Pyrophosphate; Water

## References
PMID 16678169, PMID 21173190, PMID 22409430, PMID 18238778, PMID 16460752, PMID 24549054, PMID 7772607, PMID 14702039, PMID 17974005